Metabolic pathways - Thalassospira sp. A40-3 (part 2 of 8)
KEGG pathway thai01100
Organism: Thalassospira sp. A40-3 (Prokaryotes > Bacteria > Alphaproteobacteria > Thalassospira)
The steps and any description are KEGG's general ones. This genome's genes are matched to them by orthology.
Only part of this genome's gene assignments is listed here.

Lysine biosynthesis, succinyl-DAP pathway, aspartate => lysine (module M00016, complete in this genome)
4) (2S,4S)-4-Hydroxy-2,3,4,5-tetrahydrodipicolinate <=> 2,3,4,5-Tetrahydrodipicolinate. 2,3,4,5-Tetrahydrodipicolinate + NAD+ + H2O <=> (2S,4S)-4-Hydroxy-2,3,4,5-tetrahydrodipicolinate + NADH + H+ (R04198, EC 1.17.1.8). Catalysed by 4-hydroxy-tetrahydrodipicolinate reductase: IT893_18735. Alternatively: 2,3,4,5-Tetrahydrodipicolinate + NADP+ + H2O <=> (2S,4S)-4-Hydroxy-2,3,4,5-tetrahydrodipicolinate + NADPH + H+ (R04199, EC 1.17.1.8). Catalysed by 4-hydroxy-tetrahydrodipicolinate reductase: IT893_18735.
5) 2,3,4,5-Tetrahydrodipicolinate <=> N-Succinyl-2-L-amino-6-oxoheptanedioate. Succinyl-CoA + 2,3,4,5-Tetrahydrodipicolinate + H2O <=> CoA + N-Succinyl-2-L-amino-6-oxoheptanedioate (R04365, EC 2.3.1.117). Catalysed by 2,3,4,5-tetrahydropyridine-2,6-dicarboxylate N-succinyltransferase: dapD (IT893_00580).
6) N-Succinyl-2-L-amino-6-oxoheptanedioate <=> N-Succinyl-LL-2,6-diaminoheptanedioate. N-Succinyl-LL-2,6-diaminoheptanedioate + 2-Oxoglutarate <=> N-Succinyl-2-L-amino-6-oxoheptanedioate + L-Glutamate (R04475, EC 2.6.1.17). Catalysed by acetylornithine/N-succinyldiaminopimelate aminotransferase: IT893_00260; N-succinyldiaminopimelate aminotransferase: IT893_06735.
7) N-Succinyl-LL-2,6-diaminoheptanedioate <=> LL-2,6-Diaminoheptanedioate. N-Succinyl-LL-2,6-diaminoheptanedioate + H2O <=> Succinate + LL-2,6-Diaminoheptanedioate (R02734, EC 3.5.1.18). Catalysed by succinyl-diaminopimelate desuccinylase: dapE (IT893_00575).
8) LL-2,6-Diaminoheptanedioate <=> meso-2,6-Diaminoheptanedioate (R02735, EC 5.1.1.7). Catalysed by diaminopimelate epimerase: IT893_01645.
9) meso-2,6-Diaminoheptanedioate <=> L-Lysine. meso-2,6-Diaminoheptanedioate <=> L-Lysine + CO2 (R00451, EC 4.1.1.20). Catalysed by diaminopimelate decarboxylase: lysA (IT893_16705).

Cobalamin biosynthesis, cobyrinate a,c-diamide => cobalamin (module M00122, complete in this genome)
1) Cob(II)yrinate a,c diamide <=> Adenosyl cobyrinate a,c diamide. 2 ATP + 2 Cob(II)yrinate a,c diamide + [Reduced NADPH---hemoprotein reductase] <=> 2 Triphosphate + 2 Adenosyl cobyrinate a,c diamide + [Oxidized NADPH---hemoprotein reductase] (R12184, EC 2.5.1.17). Catalysed by cob(I)alamin adenosyltransferase: IT893_16660; cob(I)alamin adenosyltransferase: cobO (IT893_19905).
2) Adenosyl cobyrinate a,c diamide <=> Adenosyl cobyrinate hexaamide. Adenosyl cobyrinate a,c diamide + 4 L-Glutamine + 4 ATP + 4 H2O <=> Adenosyl cobyrinate hexaamide + 4 L-Glutamate + 4 Orthophosphate + 4 ADP (R05225, EC 6.3.5.10). Catalysed by adenosylcobyric acid synthase: IT893_19910.
3) Adenosyl cobyrinate hexaamide <=> Adenosyl cobinamide. ATP + Adenosyl cobyrinate hexaamide + (R)-1-Aminopropan-2-ol <=> ADP + Orthophosphate + Adenosyl cobinamide (R07302, EC 6.3.1.10). Catalysed by cobalamin biosynthesis protein CobC: IT893_12865; adenosylcobinamide-phosphate synthase: IT893_19830.
4) Adenosyl cobinamide <=> Adenosyl cobinamide phosphate. Adenosyl cobinamide + ATP <=> Adenosyl cobinamide phosphate + ADP (R05221, EC 2.7.1.156). Catalysed by adenosylcobinamide kinase / adenosylcobinamide-phosphate guanylyltransferase: cobU (IT893_19880). Alternatively: Adenosyl cobinamide + GTP <=> Adenosyl cobinamide phosphate + GDP (R06558, EC 2.7.1.156). Catalysed by adenosylcobinamide kinase / adenosylcobinamide-phosphate guanylyltransferase: cobU.
  Alternative to steps 3-4: Adenosyl cobyrinate hexaamide <=> Adenosyl cobinamide phosphate. Adenosyl cobyrinate hexaamide + D-1-Aminopropan-2-ol O-phosphate + ATP <=> Adenosyl cobinamide phosphate + ADP + Orthophosphate (R06529, EC 6.3.1.10). Catalysed by cobalamin biosynthesis protein CobC: IT893_12865; adenosylcobinamide-phosphate synthase: IT893_19830.
5) Adenosyl cobinamide phosphate <=> Adenosine-GDP-cobinamide. Adenosyl cobinamide phosphate + GTP <=> Adenosine-GDP-cobinamide + Diphosphate (R05222, EC 2.7.7.62). Catalysed by adenosylcobinamide kinase / adenosylcobinamide-phosphate guanylyltransferase: cobU.
6) New starting compound: Dimethylbenzimidazole <=> N1-(5-Phospho-alpha-D-ribosyl)-5,6-dimethylbenzimidazole. Nicotinate D-ribonucleotide + Dimethylbenzimidazole <=> Nicotinate + N1-(5-Phospho-alpha-D-ribosyl)-5,6-dimethylbenzimidazole + H+ (R04148, EC 2.4.2.21). Catalysed by nicotinate-nucleotide--dimethylbenzimidazole phosphoribosyltransferase: cobT (IT893_19860).
7) N1-(5-Phospho-alpha-D-ribosyl)-5,6-dimethylbenzimidazole <=> alpha-Ribazole. N1-(5-Phospho-alpha-D-ribosyl)-5,6-dimethylbenzimidazole + H2O <=> alpha-Ribazole + Orthophosphate (R04594, EC 3.1.3.73). Catalysed by alpha-ribazole phosphatase: IT893_19870.
8) Adenosine-GDP-cobinamide + alpha-Ribazole <=> Cobamide coenzyme. Cobamide coenzyme + GMP <=> Adenosine-GDP-cobinamide + alpha-Ribazole (R05223, EC 2.7.8.26). Catalysed by adenosylcobinamide-GDP ribazoletransferase: cobS (IT893_19865).

Methionine biosynthesis, aspartate => homoserine => methionine (module M00017, complete in this genome)
1) L-Aspartate <=> 4-Phospho-L-aspartate. Reaction R00480 (IT893_08515, IT893_13750), as in step 1 of module M00016.
2) 4-Phospho-L-aspartate <=> L-Aspartate 4-semialdehyde. Reaction R02291 (IT893_00710, IT893_01515), as in step 2 of module M00016.
3) L-Aspartate 4-semialdehyde <=> L-Homoserine. L-Homoserine + NAD+ <=> L-Aspartate 4-semialdehyde + NADH + H+ (R01773, EC 1.1.1.3). Catalysed by homoserine dehydrogenase: IT893_10365. Alternatively: L-Homoserine + NADP+ <=> L-Aspartate 4-semialdehyde + NADPH + H+ (R01775, EC 1.1.1.3). Catalysed by homoserine dehydrogenase: IT893_10365.
4) L-Homoserine <=> O-Succinyl-L-homoserine. Succinyl-CoA + L-Homoserine <=> CoA + O-Succinyl-L-homoserine (R01777, EC 2.3.1.46). Catalysed by homoserine O-acetyltransferase/O-succinyltransferase: IT893_16780.
5) O-Succinyl-L-homoserine <=> L-Cystathionine. O-Succinyl-L-homoserine + L-Cysteine <=> L-Cystathionine + Succinate (R03260, EC 2.5.1.48). Catalysed by cystathionine gamma-synthase: IT893_10235.
6) From the product of step 3: L-Homoserine <=> O-Phospho-L-homoserine. ATP + L-Homoserine <=> ADP + O-Phospho-L-homoserine (R01771, EC 2.7.1.39). Catalysed by homoserine kinase type II: IT893_16580.
7) O-Phospho-L-homoserine <=> L-Cystathionine. Reaction R13363.
8) L-Cystathionine <=> L-Homocysteine. L-Cystathionine + H2O <=> L-Homocysteine + Ammonia + Pyruvate (R01286, EC 4.4.1.13). Catalysed by cysteine-S-conjugate beta-lyase: metC (IT893_10110).
9) L-Homocysteine <=> L-Methionine. 5-Methyltetrahydrofolate + L-Homocysteine <=> Tetrahydrofolate + L-Methionine (R00946, EC 2.1.1.13). Catalysed by 5-methyltetrahydrofolate--homocysteine methyltransferase: metH (IT893_14680).

Gluconeogenesis, oxaloacetate => fructose-6P (module M00003, complete in this genome)
1) Oxaloacetate <=> Phosphoenolpyruvate. ATP + Oxaloacetate <=> ADP + Phosphoenolpyruvate + CO2 (R00341, EC 4.1.1.49). Catalysed by phosphoenolpyruvate carboxykinase (ATP): IT893_00600.
2) Phosphoenolpyruvate <=> 2-Phospho-D-glycerate. Reaction R00658 (eno), as in step 9 of module M00001.
3) 2-Phospho-D-glycerate <=> 3-Phospho-D-glycerate. Reaction R01518 (IT893_01700), as in step 8 of module M00001.
4) 3-Phospho-D-glycerate <=> 3-Phospho-D-glyceroyl phosphate. Reaction R01512 (IT893_01650), as in step 7 of module M00001.
5) 3-Phospho-D-glyceroyl phosphate <=> D-Glyceraldehyde 3-phosphate. Reaction R01061 (gap), as in step 6 of module M00001.
6) D-Glyceraldehyde 3-phosphate <=> Glycerone phosphate. Reaction R01015 (IT893_08015), as in step 5 of module M00001.
7) Glycerone phosphate + D-Glyceraldehyde 3-phosphate <=> D-Fructose 1,6-bisphosphate. Reaction R01068 (fbaA), as in step 4 of module M00001.
8) D-Fructose 1,6-bisphosphate <=> D-Fructose 6-phosphate. D-Fructose 1,6-bisphosphate + H2O <=> D-Fructose 6-phosphate + Orthophosphate (R00762, EC 3.1.3.11). Catalysed by fructose-1,6-bisphosphatase II / sedoheptulose-1,7-bisphosphatase: glpX (IT893_10360).

PreQ1 biosynthesis, GTP => 7-Aminomethyl-7-deazaguanine (module M00988, complete in this genome)
1) GTP <=> Formamidopyrimidine nucleoside triphosphate. GTP + H2O <=> Formamidopyrimidine nucleoside triphosphate (R00428, EC 3.5.4.16). Catalysed by GTP cyclohydrolase IA: folE (IT893_00765).
2) Formamidopyrimidine nucleoside triphosphate <=> 2,5-Diaminopyrimidine nucleoside triphosphate. Formamidopyrimidine nucleoside triphosphate + H2O <=> 2,5-Diaminopyrimidine nucleoside triphosphate + Formate (R05046, EC 3.5.4.16). Catalysed by GTP cyclohydrolase IA: folE.
3) 2,5-Diaminopyrimidine nucleoside triphosphate <=> 2,5-Diamino-6-(5'-triphosphoryl-3',4'-trihydroxy-2'-oxopentyl)-amino-4-oxopyrimidine (R05048, EC 3.5.4.16). Catalysed by GTP cyclohydrolase IA: folE.
4) 2,5-Diamino-6-(5'-triphosphoryl-3',4'-trihydroxy-2'-oxopentyl)-amino-4-oxopyrimidine <=> 7,8-Dihydroneopterin 3'-triphosphate. 7,8-Dihydroneopterin 3'-triphosphate + H2O <=> 2,5-Diamino-6-(5'-triphosphoryl-3',4'-trihydroxy-2'-oxopentyl)-amino-4-oxopyrimidine (R04639, EC 3.5.4.16). Catalysed by GTP cyclohydrolase IA: folE.
5) 7,8-Dihydroneopterin 3'-triphosphate <=> 6-Carboxy-5,6,7,8-tetrahydropterin. 7,8-Dihydroneopterin 3'-triphosphate + H2O <=> 6-Carboxy-5,6,7,8-tetrahydropterin + Acetaldehyde + Triphosphate (R09959, EC 4.1.2.50). Catalysed by 6-pyruvoyltetrahydropterin/6-carboxytetrahydropterin synthase: queD (IT893_04375).
6) 6-Carboxy-5,6,7,8-tetrahydropterin <=> 7-Carboxy-7-carbaguanine. 6-Carboxy-5,6,7,8-tetrahydropterin <=> 7-Carboxy-7-carbaguanine + Ammonia (R10002, EC 4.3.99.3). Catalysed by 7-carboxy-7-deazaguanine synthase: queE (IT893_04370).
7) 7-Carboxy-7-carbaguanine <=> 7-Cyano-7-carbaguanine. 2 ATP + Ammonia + 7-Carboxy-7-carbaguanine <=> 2 AMP + 2 Diphosphate + 7-Cyano-7-carbaguanine (R09978, EC 6.3.4.20). Catalysed by 7-cyano-7-deazaguanine synthase: queC (IT893_04380).
8) 7-Cyano-7-carbaguanine <=> 7-Aminomethyl-7-carbaguanine. 7-Aminomethyl-7-carbaguanine + 2 NADP+ <=> 7-Cyano-7-carbaguanine + 2 NADPH + 2 H+ (R07605, EC 1.7.1.13). Catalysed by 7-cyano-7-deazaguanine reductase: queF (IT893_14330).

Shikimate pathway, phosphoenolpyruvate + erythrose-4P => chorismate (module M00022, complete in this genome)
1) Phosphoenolpyruvate + D-Erythrose 4-phosphate <=> 2-Dehydro-3-deoxy-D-arabino-heptonate 7-phosphate. Phosphoenolpyruvate + D-Erythrose 4-phosphate + H2O <=> 2-Dehydro-3-deoxy-D-arabino-heptonate 7-phosphate + Orthophosphate (R01826, EC 2.5.1.54). Catalysed by 3-deoxy-7-phosphoheptulonate synthase: IT893_03460.
2) 2-Dehydro-3-deoxy-D-arabino-heptonate 7-phosphate <=> 3-Dehydroquinate. 2-Dehydro-3-deoxy-D-arabino-heptonate 7-phosphate <=> 3-Dehydroquinate + Orthophosphate (R03083, EC 4.2.3.4). Catalysed by 3-dehydroquinate synthase: IT893_01980.
3) 3-Dehydroquinate <=> 3-Dehydroshikimate. 3-Dehydroquinate <=> 3-Dehydroshikimate + H2O (R03084, EC 4.2.1.10). Catalysed by 3-dehydroquinate dehydratase II: aroQ (IT893_00510), IT893_06370.
4) 3-Dehydroshikimate <=> Shikimate. Shikimate + NADP+ <=> 3-Dehydroshikimate + NADPH + H+ (R02413, EC 1.1.1.25). Catalysed by shikimate dehydrogenase: IT893_19215.
5) Shikimate <=> Shikimate 3-phosphate. ATP + Shikimate <=> ADP + Shikimate 3-phosphate (R02412, EC 2.7.1.71). Catalysed by shikimate kinase: IT893_01975.
6) Shikimate 3-phosphate <=> 5-O-(1-Carboxyvinyl)-3-phosphoshikimate. Phosphoenolpyruvate + Shikimate 3-phosphate <=> Orthophosphate + 5-O-(1-Carboxyvinyl)-3-phosphoshikimate (R03460, EC 2.5.1.19). Catalysed by 3-phosphoshikimate 1-carboxyvinyltransferase: aroA (IT893_20045).
7) 5-O-(1-Carboxyvinyl)-3-phosphoshikimate <=> Chorismate. 5-O-(1-Carboxyvinyl)-3-phosphoshikimate <=> Chorismate + Orthophosphate (R01714, EC 4.2.3.5). Catalysed by chorismate synthase: aroC (IT893_11610).

UDP-MurNAc biosynthesis, Fru-6P => UDP-MurNAc (module M00995, complete in this genome)
1) D-Fructose 6-phosphate <=> D-Glucosamine 6-phosphate. L-Glutamine + D-Fructose 6-phosphate <=> L-Glutamate + D-Glucosamine 6-phosphate (R00768, EC 2.6.1.16). Catalysed by glutamine---fructose-6-phosphate transaminase (isomerizing): glmS (IT893_05880).
2) D-Glucosamine 6-phosphate <=> alpha-D-Glucosamine 1-phosphate. alpha-D-Glucosamine 1-phosphate <=> D-Glucosamine 6-phosphate (R02060, EC 5.4.2.10). Catalysed by phosphoglucosamine mutase: IT893_11125.
3) alpha-D-Glucosamine 1-phosphate <=> N-Acetyl-alpha-D-glucosamine 1-phosphate. Acetyl-CoA + alpha-D-Glucosamine 1-phosphate <=> CoA + N-Acetyl-alpha-D-glucosamine 1-phosphate (R05332, EC 2.3.1.157). Catalysed by bifunctional UDP-N-acetylglucosamine pyrophosphorylase / glucosamine-1-phosphate N-acetyltransferase: glmU (IT893_05875).
4) N-Acetyl-alpha-D-glucosamine 1-phosphate <=> UDP-N-acetyl-alpha-D-glucosamine. UTP + N-Acetyl-alpha-D-glucosamine 1-phosphate <=> Diphosphate + UDP-N-acetyl-alpha-D-glucosamine (R00416, EC 2.7.7.23). Catalysed by bifunctional UDP-N-acetylglucosamine pyrophosphorylase / glucosamine-1-phosphate N-acetyltransferase: glmU.
5) UDP-N-acetyl-alpha-D-glucosamine <=> UDP-N-acetyl-3-(1-carboxyvinyl)-D-glucosamine. Phosphoenolpyruvate + UDP-N-acetyl-alpha-D-glucosamine <=> UDP-N-acetyl-3-(1-carboxyvinyl)-D-glucosamine + Orthophosphate (R00660, EC 2.5.1.7). Catalysed by UDP-N-acetylglucosamine 1-carboxyvinyltransferase: murA (IT893_14095).
6) UDP-N-acetyl-3-(1-carboxyvinyl)-D-glucosamine <=> UDP-N-acetylmuramate. UDP-N-acetylmuramate + NAD+ <=> UDP-N-acetyl-3-(1-carboxyvinyl)-D-glucosamine + NADH + H+ (R03191, EC 1.3.1.98). Catalysed by UDP-N-acetylmuramate dehydrogenase: murB (IT893_14550). Alternatively: UDP-N-acetylmuramate + NADP+ <=> UDP-N-acetyl-3-(1-carboxyvinyl)-D-glucosamine + NADPH + H+ (R03192, EC 1.3.1.98). Catalysed by UDP-N-acetylmuramate dehydrogenase: murB.

Tryptophan biosynthesis, chorismate => tryptophan (module M00023, complete in this genome)
1) Chorismate <=> Anthranilate. Chorismate + Ammonia <=> Anthranilate + Pyruvate + H2O (R00985, EC 4.1.3.27). Catalysed by anthranilate synthase component I: IT893_08005; anthranilate synthase component II: IT893_07995; anthranilate synthase: IT893_00625. Alternatively: Chorismate + L-Glutamine <=> Anthranilate + Pyruvate + L-Glutamate (R00986, EC 4.1.3.27). Catalysed by anthranilate synthase component I: IT893_08005; anthranilate synthase component II: IT893_07995; anthranilate synthase: IT893_00625.
2) Anthranilate <=> N-(5-Phospho-D-ribosyl)anthranilate. N-(5-Phospho-D-ribosyl)anthranilate + Diphosphate <=> Anthranilate + 5-Phospho-alpha-D-ribose 1-diphosphate (R01073, EC 2.4.2.18). Catalysed by anthranilate phosphoribosyltransferase: trpD (IT893_07990).
3) N-(5-Phospho-D-ribosyl)anthranilate <=> 1-(2-Carboxyphenylamino)-1-deoxy-D-ribulose 5-phosphate (R03509, EC 5.3.1.24). Catalysed by phosphoribosylanthranilate isomerase: IT893_00635.
4) 1-(2-Carboxyphenylamino)-1-deoxy-D-ribulose 5-phosphate <=> Indoleglycerol phosphate. 1-(2-Carboxyphenylamino)-1-deoxy-D-ribulose 5-phosphate <=> Indoleglycerol phosphate + CO2 + H2O (R03508, EC 4.1.1.48). Catalysed by indole-3-glycerol phosphate synthase: trpC (IT893_07985).
5) Indoleglycerol phosphate <=> L-Tryptophan. L-Serine + Indoleglycerol phosphate <=> L-Tryptophan + D-Glyceraldehyde 3-phosphate + H2O (R02722, EC 4.2.1.20). Catalysed by tryptophan synthase alpha chain: IT893_18705; tryptophan synthase beta chain: trpB (IT893_18700).

Ornithine biosynthesis, glutamate => ornithine (module M00028, complete in this genome)
1) L-Glutamate <=> N-Acetyl-L-glutamate. Acetyl-CoA + L-Glutamate <=> CoA + N-Acetyl-L-glutamate (R00259, EC 2.3.1.1). Catalysed by glutamate N-acetyltransferase / amino-acid N-acetyltransferase: argJ (IT893_17055).
2) N-Acetyl-L-glutamate <=> N-Acetyl-L-glutamate 5-phosphate. ATP + N-Acetyl-L-glutamate <=> ADP + N-Acetyl-L-glutamate 5-phosphate (R02649, EC 2.7.2.8). Catalysed by acetylglutamate kinase: argB (IT893_03005).
3) N-Acetyl-L-glutamate 5-phosphate <=> N-Acetyl-L-glutamate 5-semialdehyde. N-Acetyl-L-glutamate 5-semialdehyde + Orthophosphate + NADP+ <=> N-Acetyl-L-glutamate 5-phosphate + NADPH + H+ (R03443, EC 1.2.1.38). Catalysed by N-acetyl-gamma-glutamyl-phosphate reductase: IT893_10400.
4) N-Acetyl-L-glutamate 5-semialdehyde <=> N-Acetylornithine. N-Acetylornithine + 2-Oxoglutarate <=> N-Acetyl-L-glutamate 5-semialdehyde + L-Glutamate (R02283, EC 2.6.1.11). Catalysed by acetylornithine/N-succinyldiaminopimelate aminotransferase: IT893_00260.
5) N-Acetylornithine <=> L-Ornithine. N-Acetylornithine + H2O <=> Acetate + L-Ornithine (R00669, EC 3.5.1.16). Catalysed by acetylornithine deacetylase: argE (IT893_00180), IT893_07430, argE (IT893_13125). Alternatively: N-Acetylornithine + L-Glutamate <=> L-Ornithine + N-Acetyl-L-glutamate (R02282, EC 2.3.1.35). Catalysed by glutamate N-acetyltransferase / amino-acid N-acetyltransferase: argJ.

Pyrimidine degradation, uracil => beta-alanine, thymine => 3-aminoisobutanoate (module M00046, complete in this genome)
1) Uracil <=> 5,6-Dihydrouracil. 5,6-Dihydrouracil + NAD+ <=> Uracil + NADH + H+ (R00977, EC 1.3.1.1). Catalysed by dihydropyrimidine dehydrogenase (NAD+) subunit PreT: IT893_05215; dihydropyrimidine dehydrogenase (NAD+) subunit PreA: preA (IT893_05220).
2) 5,6-Dihydrouracil <=> 3-Ureidopropionate. 5,6-Dihydrouracil + H2O <=> 3-Ureidopropionate (R02269, EC 3.5.2.2). Catalysed by dihydropyrimidinase: hydA (IT893_05270), hydA (IT893_10955).
3) 3-Ureidopropionate <=> beta-Alanine. 3-Ureidopropionate + H2O <=> beta-Alanine + CO2 + Ammonia (R00905, EC 3.5.1.6). Catalysed by beta-ureidopropionase: IT893_05245; beta-ureidopropionase / N-carbamoyl-L-amino-acid hydrolase: IT893_05225.
4) New starting compound: Thymine <=> (R)-5,6-Dihydrothymine. (R)-5,6-Dihydrothymine + NAD+ <=> Thymine + NADH + H+ (R11026, EC 1.3.1.1). Catalysed by dihydropyrimidine dehydrogenase (NAD+) subunit PreT: IT893_05215; dihydropyrimidine dehydrogenase (NAD+) subunit PreA: preA.
5) (R)-5,6-Dihydrothymine <=> (R)-3-Ureidoisobutyrate. (R)-5,6-Dihydrothymine + H2O <=> (R)-3-Ureidoisobutyrate (R03055, EC 3.5.2.2). Catalysed by dihydropyrimidinase: hydA.
6) (R)-3-Ureidoisobutyrate <=> (R)-3-Amino-2-methylpropanoate. (R)-3-Ureidoisobutyrate + H2O <=> (R)-3-Amino-2-methylpropanoate + CO2 + Ammonia (R04666, EC 3.5.1.6). Catalysed by beta-ureidopropionase: IT893_05245; beta-ureidopropionase / N-carbamoyl-L-amino-acid hydrolase: IT893_05225.

Adenine ribonucleotide degradation, AMP => Urate (module M00958, complete in this genome)
1) AMP <=> IMP. Reaction R00181.
2) IMP <=> Inosine. IMP + H2O <=> Inosine + Orthophosphate (R01126, EC 3.1.3.5). Catalysed by 5'/3'-nucleotidase: surE (IT893_09070); 5'-nucleotidase / UDP-sugar diphosphatase: IT893_09435.
3) From the substrate of step 1: AMP <=> Adenosine. AMP + H2O <=> Adenosine + Orthophosphate (R00183, EC 3.1.3.5). Catalysed by 5'/3'-nucleotidase: surE; 5'-nucleotidase / UDP-sugar diphosphatase: IT893_09435.
4) Adenosine <=> Inosine. Adenosine + H2O <=> Inosine + Ammonia (R01560, EC 3.5.4.4). Catalysed by adenosine deaminase: IT893_06690; purine-nucleoside/S-methyl-5'-thioadenosine phosphorylase / adenosine deaminase: pgeF (IT893_15465).
5) Inosine <=> Hypoxanthine. Inosine + Orthophosphate <=> Hypoxanthine + alpha-D-Ribose 1-phosphate (R01863, EC 2.4.2.1). Catalysed by purine-nucleoside phosphorylase: IT893_09405; purine-nucleoside/S-methyl-5'-thioadenosine phosphorylase / adenosine deaminase: pgeF.
6) Hypoxanthine <=> Xanthine. Hypoxanthine + NAD+ + H2O <=> Xanthine + NADH + H+ (R01768, EC 1.17.1.4). Catalysed by xanthine dehydrogenase small subunit: xdhA (IT893_17625); xanthine dehydrogenase large subunit: xdhB (IT893_17620).
7) Xanthine <=> Urate. Xanthine + NAD+ + H2O <=> Urate + NADH + H+ (R02103, EC 1.17.1.4). Catalysed by xanthine dehydrogenase small subunit: xdhA; xanthine dehydrogenase large subunit: xdhB.

Guanine ribonucleotide biosynthesis, IMP => GDP,GTP (module M00050, complete in this genome)
1) IMP <=> Xanthosine 5'-phosphate. IMP + NAD+ + H2O <=> Xanthosine 5'-phosphate + NADH + H+ (R01130, EC 1.1.1.205). Catalysed by IMP dehydrogenase: guaB (IT893_12725).
2) Xanthosine 5'-phosphate <=> GMP. ATP + Xanthosine 5'-phosphate + Ammonia <=> AMP + Diphosphate + GMP (R01230, EC 6.3.5.2). Catalysed by GMP synthase (glutamine-hydrolysing): guaA (IT893_12710), IT893_15435. Alternatively: ATP + Xanthosine 5'-phosphate + L-Glutamine + H2O <=> AMP + Diphosphate + GMP + L-Glutamate (R01231, EC 6.3.5.2). Catalysed by GMP synthase (glutamine-hydrolysing): guaA, IT893_15435.
3) GMP <=> GDP. ATP + GMP <=> ADP + GDP (R00332, EC 2.7.4.8). Catalysed by guanylate kinase: gmk (IT893_06075).
4) GDP <=> GTP. ATP + GDP <=> ADP + GTP (R00330, EC 2.7.4.6). Catalysed by nucleoside-diphosphate kinase: ndk (IT893_11885).

Pyrimidine ribonucleotide biosynthesis, UMP => UDP/UTP,CDP/CTP (module M00052, complete in this genome)
1) UMP <=> UDP. ATP + UMP <=> ADP + UDP (R00158, EC 2.7.4.22). Catalysed by uridylate kinase: IT893_07890.
2) UDP <=> UTP. ATP + UDP <=> ADP + UTP (R00156, EC 2.7.4.6). Catalysed by nucleoside-diphosphate kinase: ndk.
3) UTP <=> CTP. ATP + UTP + Ammonia <=> ADP + Orthophosphate + CTP (R00571, EC 6.3.4.2). Catalysed by CTP synthase: IT893_08025. Alternatively: ATP + UTP + L-Glutamine + H2O <=> ADP + Orthophosphate + CTP + L-Glutamate (R00573, EC 6.3.4.2). Catalysed by CTP synthase: IT893_08025.
4) CTP <=> CDP. ATP + CDP <=> ADP + CTP (R00570, EC 2.7.4.6). Catalysed by nucleoside-diphosphate kinase: ndk.

Ectoine biosynthesis, aspartate => ectoine (module M00033, complete in this genome)
1) L-Aspartate <=> 4-Phospho-L-aspartate. Reaction R00480 (IT893_08515, IT893_13750), as in step 1 of module M00016.
2) 4-Phospho-L-aspartate <=> L-Aspartate 4-semialdehyde. Reaction R02291 (IT893_00710, IT893_01515), as in step 2 of module M00016.
3) L-Aspartate 4-semialdehyde <=> L-2,4-Diaminobutanoate. L-Glutamate + L-Aspartate 4-semialdehyde <=> 2-Oxoglutarate + L-2,4-Diaminobutanoate (R06977, EC 2.6.1.76). Catalysed by diaminobutyrate-2-oxoglutarate transaminase: ectB (IT893_08525); L-2,4-diaminobutyrate transaminase: IT893_02735.
4) L-2,4-Diaminobutanoate <=> N(gamma)-Acetyldiaminobutyrate. L-2,4-Diaminobutanoate + Acetyl-CoA <=> N(gamma)-Acetyldiaminobutyrate + CoA (R06978, EC 2.3.1.178). Catalysed by L-2,4-diaminobutyric acid acetyltransferase: ectA (IT893_08530).
5) N(gamma)-Acetyldiaminobutyrate <=> Ectoine. N(gamma)-Acetyldiaminobutyrate <=> H2O + Ectoine (R06979, EC 4.2.1.108). Catalysed by L-ectoine synthase: IT893_08520.

ADP-LDmanHep biosynthesis, sedoheptulose-7P => ADP-LDmanHep (module M00064, complete in this genome)
1) Sedoheptulose 7-phosphate <=> D-glycero-beta-D-manno-Heptose 7-phosphate (R05645, EC 5.3.1.28). Catalysed by D-sedoheptulose 7-phosphate isomerase: IT893_19845.
2) D-glycero-beta-D-manno-Heptose 7-phosphate <=> D-glycero-beta-D-manno-Heptose 1,7-bisphosphate. ATP + D-glycero-beta-D-manno-Heptose 7-phosphate <=> ADP + D-glycero-beta-D-manno-Heptose 1,7-bisphosphate (R05646, EC 2.7.1.167). Catalysed by D-beta-D-heptose 7-phosphate kinase / D-beta-D-heptose 1-phosphate adenosyltransferase: rfaE1 (IT893_19840).
3) D-glycero-beta-D-manno-Heptose 1,7-bisphosphate <=> D-glycero-beta-D-manno-Heptose 1-phosphate. D-glycero-beta-D-manno-Heptose 1,7-bisphosphate + H2O <=> D-glycero-beta-D-manno-Heptose 1-phosphate + Orthophosphate (R05647, EC 3.1.3.82). Catalysed by D-glycero-D-manno-heptose 1,7-bisphosphate phosphatase: IT893_11100.
4) D-glycero-beta-D-manno-Heptose 1-phosphate <=> ADP-D-glycero-beta-D-manno-heptose. ATP + D-glycero-beta-D-manno-Heptose 1-phosphate <=> Diphosphate + ADP-D-glycero-beta-D-manno-heptose (R05644, EC 2.7.7.70). Catalysed by D-beta-D-heptose 7-phosphate kinase / D-beta-D-heptose 1-phosphate adenosyltransferase: rfaE1.
5) ADP-D-glycero-beta-D-manno-heptose <=> ADP-L-glycero-beta-D-manno-heptose (R05176, EC 5.1.3.20). Catalysed by ADP-L-glycero-D-manno-heptose 6-epimerase: rfaD (IT893_15480).

Histidine degradation, histidine => N-formiminoglutamate => glutamate (module M00045, complete in this genome)
1) L-Histidine <=> Urocanate. L-Histidine <=> Urocanate + Ammonia (R01168, EC 4.3.1.3). Catalysed by histidine ammonia-lyase: hutH (IT893_02280).
2) Urocanate <=> 4-Imidazolone-5-propanoate. 4-Imidazolone-5-propanoate <=> Urocanate + H2O (R02914, EC 4.2.1.49). Catalysed by urocanate hydratase: IT893_02270.
3) 4-Imidazolone-5-propanoate <=> N-Formimino-L-glutamate. 4-Imidazolone-5-propanoate + H2O <=> N-Formimino-L-glutamate (R02288, EC 3.5.2.7). Catalysed by imidazolonepropionase: IT893_02285.
4) N-Formimino-L-glutamate <=> N-Formyl-L-glutamate. N-Formimino-L-glutamate + H2O <=> N-Formyl-L-glutamate + Ammonia (R02286, EC 3.5.3.13). Catalysed by formimidoylglutamate deiminase: IT893_02290.
5) N-Formyl-L-glutamate <=> L-Glutamate. N-Formyl-L-glutamate + H2O <=> Formate + L-Glutamate (R00525, EC 3.5.1.68). Catalysed by N-formylglutamate deformylase: hutG (IT893_02275).

NAD biosynthesis, aspartate => quinolinate => NAD (module M00115, complete in this genome)
1) L-Aspartate <=> Iminoaspartate. L-Aspartate + Oxygen <=> Iminoaspartate + Hydrogen peroxide (R00481, EC 1.4.3.16). Catalysed by L-aspartate oxidase: nadB (IT893_01785).
2) Iminoaspartate <=> Quinolinate. Quinolinate + 2 H2O + Orthophosphate <=> Iminoaspartate + Glycerone phosphate (R04292, EC 2.5.1.72). Catalysed by quinolinate synthase: nadA (IT893_01240).
3) Quinolinate <=> Nicotinate D-ribonucleotide. Nicotinate D-ribonucleotide + Diphosphate + CO2 <=> Quinolinate + 5-Phospho-alpha-D-ribose 1-diphosphate (R03348, EC 2.4.2.19). Catalysed by nicotinate-nucleotide pyrophosphorylase (carboxylating): nadC (IT893_01235).
4) Nicotinate D-ribonucleotide <=> Deamino-NAD+. ATP + Nicotinate D-ribonucleotide <=> Diphosphate + Deamino-NAD+ (R03005, EC 2.7.7.18). Catalysed by nicotinate-nucleotide adenylyltransferase: IT893_01755.
5) Deamino-NAD+ <=> NAD+. ATP + Deamino-NAD+ + Ammonia <=> AMP + Diphosphate + NAD+ (R00189, EC 6.3.1.5). Catalysed by NAD+ synthase: IT893_03505.

Pentose phosphate pathway, non-oxidative phase, fructose-6P => ribose-5P (module M00007, complete in this genome)
1) D-Fructose 6-phosphate + D-Glyceraldehyde 3-phosphate <=> D-Erythrose 4-phosphate + D-Xylulose 5-phosphate (R01067, EC 2.2.1.1). Catalysed by transketolase: tkt (IT893_11250).
2) D-Erythrose 4-phosphate + D-Fructose 6-phosphate <=> Sedoheptulose 7-phosphate + D-Glyceraldehyde 3-phosphate. Sedoheptulose 7-phosphate + D-Glyceraldehyde 3-phosphate <=> D-Erythrose 4-phosphate + D-Fructose 6-phosphate (R08575, EC 2.2.1.2). Catalysed by transaldolase: fsa (IT893_01285).
3) Sedoheptulose 7-phosphate + D-Glyceraldehyde 3-phosphate <=> D-Ribose 5-phosphate + D-Xylulose 5-phosphate (R01641, EC 2.2.1.1). Catalysed by transketolase: tkt.
4) D-Xylulose 5-phosphate <=> D-Ribulose 5-phosphate. D-Ribulose 5-phosphate <=> D-Xylulose 5-phosphate (R01529, EC 5.1.3.1). Catalysed by ribulose-phosphate 3-epimerase: IT893_18350.
5) D-Ribulose 5-phosphate <=> D-Ribose 5-phosphate. D-Ribose 5-phosphate <=> D-Ribulose 5-phosphate (R01056, EC 5.3.1.6). Catalysed by ribose 5-phosphate isomerase B: rpiB (IT893_08345).

Coenzyme A biosynthesis, pantothenate => CoA (module M00120, complete in this genome)
1) Pantothenate <=> D-4'-Phosphopantothenate. ATP + Pantothenate <=> ADP + D-4'-Phosphopantothenate (R03018, EC 2.7.1.33). Catalysed by type III pantothenate kinase: IT893_07835.
2) D-4'-Phosphopantothenate <=> (R)-4'-Phosphopantothenoyl-L-cysteine. CTP + D-4'-Phosphopantothenate + L-Cysteine <=> CMP + Diphosphate + (R)-4'-Phosphopantothenoyl-L-cysteine (R04231, EC 6.3.2.5). Catalysed by phosphopantothenoylcysteine decarboxylase / phosphopantothenate---cysteine ligase: coaBC (IT893_19505).
3) (R)-4'-Phosphopantothenoyl-L-cysteine <=> Pantetheine 4'-phosphate. (R)-4'-Phosphopantothenoyl-L-cysteine <=> Pantetheine 4'-phosphate + CO2 (R03269, EC 4.1.1.36). Catalysed by phosphopantothenoylcysteine decarboxylase / phosphopantothenate---cysteine ligase: coaBC.
4) Pantetheine 4'-phosphate <=> Dephospho-CoA. ATP + Pantetheine 4'-phosphate <=> Diphosphate + Dephospho-CoA (R03035, EC 2.7.7.3). Catalysed by pantetheine-phosphate adenylyltransferase: coaD (IT893_06805).
5) Dephospho-CoA <=> CoA. ATP + Dephospho-CoA <=> ADP + CoA (R00130, EC 2.7.1.24). Catalysed by dephospho-CoA kinase: IT893_19210.

Molybdenum cofactor biosynthesis, GTP => molybdenum cofactor (module M00880, complete in this genome)
1) GTP <=> (8S)-3',8-Cyclo-7,8-dihydroguanosine 5'-triphosphate. GTP + S-Adenosyl-L-methionine + Reduced acceptor <=> (8S)-3',8-Cyclo-7,8-dihydroguanosine 5'-triphosphate + 5'-Deoxyadenosine + L-Methionine + Acceptor (R09394, EC 4.1.99.22). Catalysed by GTP 3',8-cyclase: moaA (IT893_03600).
2) (8S)-3',8-Cyclo-7,8-dihydroguanosine 5'-triphosphate <=> Precursor Z. (8S)-3',8-Cyclo-7,8-dihydroguanosine 5'-triphosphate + H2O <=> Precursor Z + Diphosphate (R11372, EC 4.6.1.17). Catalysed by cyclic pyranopterin monophosphate synthase: moaC (IT893_07980).
3) Precursor Z <=> Molybdopterin. Precursor Z + 2 Thiocarboxy-[sulfur-carrier protein] <=> Molybdopterin + 2 Sulfur-carrier protein (R09395, EC 2.8.1.12). Catalysed by molybdopterin synthase catalytic subunit: moaE (IT893_16800).
4) Molybdopterin <=> Adenylated molybdopterin. ATP + Molybdopterin <=> Diphosphate + Adenylated molybdopterin (R09726, EC 2.7.7.75). Catalysed by molybdopterin adenylyltransferase: moaB (IT893_09360).
5) Adenylated molybdopterin <=> Molybdoenzyme molybdenum cofactor. Adenylated molybdopterin + Molybdate <=> Molybdoenzyme molybdenum cofactor + AMP + H2O (R09735, EC 2.10.1.1). Catalysed by molybdopterin molybdotransferase: IT893_09765.

Adenine ribonucleotide biosynthesis, IMP => ADP,ATP (module M00049, complete in this genome)
1) IMP <=> N6-(1,2-Dicarboxyethyl)-AMP. GTP + IMP + L-Aspartate <=> GDP + Orthophosphate + N6-(1,2-Dicarboxyethyl)-AMP (R01135, EC 6.3.4.4). Catalysed by adenylosuccinate synthase: IT893_09840.
2) N6-(1,2-Dicarboxyethyl)-AMP <=> AMP. N6-(1,2-Dicarboxyethyl)-AMP <=> Fumarate + AMP (R01083, EC 4.3.2.2). Catalysed by adenylosuccinate lyase: IT893_13895.
3) AMP <=> ADP. ATP + AMP <=> 2 ADP (R00127, EC 2.7.4.3). Catalysed by adenylate kinase: IT893_12185.
4) ADP <=> ATP. ATP + NDP <=> ADP + Nucleoside triphosphate (R00331, EC 2.7.4.6). Catalysed by nucleoside-diphosphate kinase: ndk.

Entner-Doudoroff pathway, glucose-6P => glyceraldehyde-3P + pyruvate (module M00008, complete in this genome)
1) beta-D-Glucose 6-phosphate <=> D-Glucono-1,5-lactone 6-phosphate. beta-D-Glucose 6-phosphate + NADP+ <=> D-Glucono-1,5-lactone 6-phosphate + NADPH + H+ (R02736, EC 1.1.1.363, 1.1.1.49). Catalysed by glucose-6-phosphate 1-dehydrogenase: zwf (IT893_12565).
2) D-Glucono-1,5-lactone 6-phosphate <=> 6-Phospho-D-gluconate. D-Glucono-1,5-lactone 6-phosphate + H2O <=> 6-Phospho-D-gluconate (R02035, EC 3.1.1.31). Catalysed by 6-phosphogluconolactonase: pgl (IT893_12560).
3) 6-Phospho-D-gluconate <=> 2-Dehydro-3-deoxy-6-phospho-D-gluconate. 6-Phospho-D-gluconate <=> 2-Dehydro-3-deoxy-6-phospho-D-gluconate + H2O (R02036, EC 4.2.1.12). Catalysed by phosphogluconate dehydratase: IT893_12555.
4) 2-Dehydro-3-deoxy-6-phospho-D-gluconate <=> D-Glyceraldehyde 3-phosphate + Pyruvate (R05605, EC 4.1.2.14). Catalysed by 2-dehydro-3-deoxyphosphogluconate aldolase / (4S)-4-hydroxy-2-oxoglutarate aldolase: IT893_12545.

Glycine cleavage system (module M00621, complete in this genome)
1) Glycine + Lipoylprotein <=> [Protein]-S8-aminomethyldihydrolipoyllysine + CO2 (R03425, EC 1.4.4.2). Catalysed by glycine cleavage system P protein (glycine dehydrogenase) subunit 1: gcvPA (IT893_16555); glycine cleavage system P protein (glycine dehydrogenase) subunit 2: gcvPB (IT893_16550).
2) [Protein]-S8-aminomethyldihydrolipoyllysine + Tetrahydrofolate <=> Dihydrolipoylprotein + 5,10-Methylenetetrahydrofolate + Ammonia (R04125, EC 2.1.2.10). Catalysed by glycine cleavage system T protein (aminomethyltransferase): IT893_13175, IT893_13200, gcvT (IT893_16565).
3) Dihydrolipoylprotein <=> Lipoylprotein. Dihydrolipoylprotein + NAD+ <=> Lipoylprotein + NADH + H+ (R03815, EC 1.8.1.4). Catalysed by dihydrolipoyl dehydrogenase: IT893_01180, lpdA.
